One subsystem of AGORA 1.03 Veillonella sp. 6_1_27, a genome-scale metabolic model of Veillonella sp. 6_1_27: 7 reactions and 11 genes.

- L-alanine <-> D-alanine in the cytosol. Alanine Racemase (EC 5.1.1.1), encoded by 450749.3.peg.1556.
- 2 D-alanine + ATP -> ADP + D-Alanyl-D-alanine + H+ + phosphate in the cytosol. D-alanine--D-alanine ligase (EC 6.3.2.4), encoded by 450749.3.peg.490.
- L-asparagine + H2O -> L-aspartate(1-) + Ammonium in the cytosol. L-Asparagine Amidohydrolase / Cyanoamino Acid Metabolism / Nitrogen Metabolism Ec:3.5.1.1 Ec:3.5.1.38, encoded by 450749.3.peg.1527.
- L-aspartate(1-) + ATP + L-citrulline <-> AMP + N(omega)-(L-Arginino)succinate + H+ + Diphosphate in the cytosol. argininosuccinate synthase, reversible, encoded by 450749.3.peg.1168.
- N(omega)-(L-Arginino)succinate <-> L-argininium(1+) + Fumarate in the cytosol. Argininosuccinate Lyase (EC 4.3.2.1), encoded by 450749.3.peg.1169 or 450749.3.peg.910 or 450749.3.peg.958.
- L-aspartate(1-) -> Fumarate + Ammonium in the cytosol. L-aspartase (EC 4.3.1.1), encoded by 450749.3.peg.1229 or 450749.3.peg.505.
- 2-Oxoglutarate + L-aspartate(1-) <-> L-glutamate(1-) + Oxaloacetate in the cytosol. Aspartate Transaminase (EC 2.6.1.1), encoded by 450749.3.peg.1737 and 450749.3.peg.484.

Subsystem: Alanine and aspartate metabolism